etl1_transposed_filled_constrained (YahyaFarooqi/AntiGEM): Membrane Lipid Metabolism
Organism: Bacillus subtilis subsp. subtilis str. 168
17 reactions and 10 genes.
The model file names no subsystems; reactions are grouped by the subsystem or pathway that their identifiers have in BiGG, VMH, KEGG or MetaCyc, so a group may be only a fragment of its pathway.

reaction | equation | compartment | EC | gene rule | PMID
ACACT2r: Acetyl-CoA C-acyltransferase (butanoyl-CoA) (r) | Acetyl-CoA + Butanoyl-CoA <-> 3-Oxohexanoyl-CoA + Coenzyme A | cytosol | 2.3.1.9, 2.3.1.16 | fadA | -
HACD2: 3-hydroxyacyl-CoA dehydrogenase (3-oxohexanoyl-CoA) | 3-Oxohexanoyl-CoA + H+ + Nicotinamide adenine dinucleotide - reduced <-> (S)-3-Hydroxyhexanoyl-CoA + Nicotinamide adenine dinucleotide | cytosol | 1.1.1.35, 1.1.1.211 | fadN | -
ECOAH2: 3-hydroxyacyl-CoA dehydratase (3-hydroxyhexanoyl-CoA) | (S)-3-Hydroxyhexanoyl-CoA <-> H2O + Trans-Hex-2-enoyl-CoA | cytosol | 4.2.1.17, 4.2.1.74 | fadB or ldeF | -
ACACT3r: Acetyl-CoA C-acyltransferase (hexanoyl-CoA) (r) | Acetyl-CoA + Hexanoyl-CoA (n-C6:0CoA) <-> 3-Oxooctanoyl-CoA + Coenzyme A | cytosol | 2.3.1.9 | fadA | -
HACD3: 3-hydroxyacyl-CoA dehydrogenase (3-oxooctanoyl-CoA) | 3-Oxooctanoyl-CoA + H+ + Nicotinamide adenine dinucleotide - reduced <-> (S)-3-Hydroxyoctanoyl-CoA + Nicotinamide adenine dinucleotide | cytosol | 1.1.1.35, 1.1.1.211 | fadN | -
ECOAH3: 3-hydroxyacyl-CoA dehydratase (3-hydroxyoctanoyl-CoA) | (S)-3-Hydroxyoctanoyl-CoA <-> H2O + Trans-Oct-2-enoyl-CoA | cytosol | 4.2.1.17, 4.2.1.74 | ldeF or fadB | -
ACACT4r: Acetyl-CoA C-acyltransferase (octanoyl-CoA) (r) | Acetyl-CoA + Octanoyl-CoA (n-C8:0CoA) <-> 3-Oxodecanoyl-CoA + Coenzyme A | cytosol | 2.3.1.9, 2.3.1.16 | fadA | -
HACD4: 3-hydroxyacyl-CoA dehydrogenase (3-oxodecanoyl-CoA) | 3-Oxodecanoyl-CoA + H+ + Nicotinamide adenine dinucleotide - reduced <-> (S)-3-Hydroxydecanoyl-CoA + Nicotinamide adenine dinucleotide | cytosol | 1.1.1.35, 1.1.1.211 | fadN | -
ECOAH4: 3-hydroxyacyl-CoA dehydratase (3-hydroxydecanoyl-CoA) | (S)-3-Hydroxydecanoyl-CoA <-> Trans-Dec-2-enoyl-CoA + H2O | cytosol | 4.2.1.17, 4.2.1.74 | ldeF or fadB | -
ACACT7r: Acetyl-CoA C-acyltransferase (tetradecanoyl-CoA) (r) | Acetyl-CoA + Tetradecanoyl-CoA (n-C14:0CoA) <-> 3-Oxohexadecanoyl-CoA + Coenzyme A | cytosol | 2.3.1.9, 2.3.1.16, 2.3.1.155 | fadA | -
HACD7: 3-hydroxyacyl-CoA dehydrogenase (3-oxohexadecanoyl-CoA) | 3-Oxohexadecanoyl-CoA + H+ + Nicotinamide adenine dinucleotide - reduced <-> (S)-3-Hydroxyhexadecanoyl-CoA + Nicotinamide adenine dinucleotide | cytosol | 1.1.1.35, 1.1.1.211 | fadN | -
ECOAH7: 3-hydroxyacyl-CoA dehydratase (3-hydroxyhexadecanoyl-CoA) | (S)-3-Hydroxyhexadecanoyl-CoA <-> H2O + Trans-Hexadec-2-enoyl-CoA | cytosol | 4.2.1.17, 4.2.1.74 | ldeF or fadB | -
ACACT1r: Acetyl-CoA C-acetyltransferase | 2 Acetyl-CoA <-> Acetoacetyl-CoA + Coenzyme A | cytosol | 2.3.1.9 | mmgA | -
ACCOAC: Acetyl-CoA carboxylase | Acetyl-CoA + ATP + Bicarbonate -> ADP + H+ + Malonyl CoA + Phosphate | cytosol | 6.4.1.2 | accA and accD and accB and accC and birA | -
HACD5: 3-hydroxyacyl-CoA dehydrogenase (3-oxododecanoyl-CoA) | 3-Oxododecanoyl-CoA + H+ + Nicotinamide adenine dinucleotide - reduced <-> (S)-3-Hydroxydodecanoyl-CoA + Nicotinamide adenine dinucleotide | cytosol | 1.1.1.35, 1.1.1.211 | fadN | -
HACD6: 3-hydroxyacyl-CoA dehydrogenase (3-oxotetradecanoyl-CoA) | 3-Oxotetradecanoyl-CoA + H+ + Nicotinamide adenine dinucleotide - reduced <-> (S)-3-Hydroxytetradecanoyl-CoA + Nicotinamide adenine dinucleotide | cytosol | 1.1.1.35, 1.1.1.211 | fadN | -
ECOAH6: 3-hydroxyacyl-CoA dehydratase (3-hydroxytetradecanoyl-CoA) | (S)-3-Hydroxytetradecanoyl-CoA <-> H2O + Trans-Tetradec-2-enoyl-CoA | cytosol | 4.2.1.17, 4.2.1.74 | ldeF or fadB | -